Vitamin B2 metabolism in Salmonella enterica subsp enterica serovar Typhimurium str STm12
Subsystem of AGORA2 Salmonella enterica subsp enterica serovar Typhimurium str STm12, a genome-scale metabolic model of Salmonella enterica subsp enterica serovar Typhimurium str STm12, version 2.01. It holds 15 reactions and 18 genes.

1. 3,4-Dihydroxy-2-butanone-4-phosphate synthase (DB4PS), EC 4.1.99.12
   D-ribulose 5-phosphate(2-) -> 3,4-dihydroxy-2-butanone 4-phosphate + Formate + H+  (cytosol)
   Genes: 1218152.3.3308_6.peg

2. riboflavin synthase (RBFSa), EC 2.5.1.9
   4-(1-D-Ribitylamino)-5-aminouracil + 3,4-dihydroxy-2-butanone 4-phosphate -> 6,7-Dimethyl-8-(1-D-ribityl)lumazine + 2 H2O + phosphate  (cytosol)
   Genes: 1218152.3.453_8.peg

3. riboflavin synthase (RBFSb), EC 2.5.1.9
   2 6,7-Dimethyl-8-(1-D-ribityl)lumazine -> 4-(1-D-Ribitylamino)-5-aminouracil + Riboflavin  (cytosol)
   Genes: 1218152.3.1406_10.peg

4. CTP:riboflavin 5-phosphotransferase (RBF5PT)
   CTP + Riboflavin <-> CDP + FMN + H+  (cytosol)
   Genes: WP_000706459.1

5. Acid Phosphatase (FMN) (ACP1_FMN_), EC 3.1.3.2
   FMN + H2O -> phosphate + Riboflavin  (cytosol)
   Genes: WP_000217910.1 or WP_010988986.1 or WP_000985572.1

6. Riboflavin Kinase (RBFK), EC 2.7.1.26
   ATP + Riboflavin -> ADP + FMN + H+  (cytosol)
   Genes: 1218152.3.51_19_17.peg

7. FMN Adenylyltransferase (FMNAT), EC 2.7.7.2
   ATP + FMN + H+ -> FAD + Diphosphate  (cytosol)
   Genes: 1218152.3.51_19_17.peg

8. diaminohydroxyphosphoribosylaminopryrimidine deaminase (25drapp) (DHPPDA2), EC 3.5.4.26
   2,5-Diamino-6-(ribosylamino)-4-(3H)-pyrimidinone 5-phosphate + H2O + H+ -> 5-Amino-6-(5-phosphoribosylamino)uracil + Ammonium  (cytosol)
   Genes: 1218152.3.452_2_5.peg

9. 5-amino-6-(5-phosphoribosylamino)uracil reductase (APRAUR), EC 1.1.1.193
   5-Amino-6-(5-phosphoribosylamino)uracil + H+ + NADPH -> 5-Amino-6-(5-phosphoribitylamino)uracil + NADP+  (cytosol)
   Genes: 1218152.3.452_2_5.peg

10. pyrimidine phosphatase (PMDPHT), EC 3.1.3.-
   5-Amino-6-(5-phosphoribitylamino)uracil + H2O -> 4-(1-D-Ribitylamino)-5-aminouracil + phosphate  (cytosol)

11. Ferroxidase (FERO), EC 1.16.3.1
   4 Fe2+ + 4 H+ + O2 -> 4 Fe3+ + 2 H2O  (cytosol)
   Genes: B580_RS45955

12. GTP cyclohydrolase II (GTPCII), EC 3.5.4.25
   GTP + 3 H2O -> 2,5-Diamino-6-hydroxy-4-(5-phosphoribosylamino)-pyrimidine + Formate + 2 H+ + Diphosphate  (cytosol)
   Genes: 1218152.3.1751.peg

13. diaminohydroxyphosphoribosylaminopyrimidine deaminase (DHPPDA), EC 3.5.4.26
   2,5-Diamino-6-hydroxy-4-(5-phosphoribosylamino)-pyrimidine + H2O + H+ -> 5-Amino-6-(5-phosphoribosylamino)uracil + Ammonium  (cytosol)
   Genes: B580_RS33620 and B580_RS33620

14. GTP diphosphokinase (GTPDPK), EC 2.7.6.5
   ATP + GTP -> AMP + Guanosine 3-diphosphate 5-triphosphate + H+  (cytosol)
   Genes: B580_RS43665 or B580_RS45225

15. 5-Nucleotidase (dTMP) (NTD5_a), EC 3.1.3.35, 3.1.3.5, 3.1.3.89
   H2O + NMN -> phosphate + N-Ribosylnicotinamide  (cytosol)
   Genes: (B580_RS36500 or B580_RS33235 or B580_RS47215) or B580_RS49790

Genes: WP_000217910.1, WP_010988986.1, WP_000985572.1, 1218152.3.452_2_5.peg, 1218152.3.3308_6.peg, B580_RS33620, B580_RS45955, 1218152.3.51_19_17.peg, 1218152.3.1751.peg, B580_RS43665, B580_RS45225, B580_RS36500, B580_RS33235, B580_RS47215, B580_RS49790, WP_000706459.1, 1218152.3.453_8.peg, 1218152.3.1406_10.peg